Lysine degradation - Ralstonia solanacearum CFBP2957
KEGG pathway rsc00310
Organism: Ralstonia solanacearum CFBP2957 (Prokaryotes > Bacteria > Betaproteobacteria > Ralstonia)
Genes are placed on KEGG's reference pathway by orthology. The organism may not use every step.
Class: Metabolism > Amino acid metabolism

## Reactions
* 5-Oxopentanoate <=> Glutarate. 5-Oxopentanoate + NAD+ + H2O <=> Glutarate + NADH + H+ (R02401, EC 1.2.1.20). Catalysed by succinate-semialdehyde dehydrogenase / glutarate-semialdehyde dehydrogenase: gabD (RCFBP_21417), gabD (RCFBP_20706).
* Glutarate => Glutaryl-CoA. Glutarate + Succinyl-CoA <=> Glutaryl-CoA + Succinate (R13035, EC 2.8.3.-). Catalysed by glutaryl-CoA transferase: RCFBP_20625.
* Glutaryl-CoA => Crotonoyl-CoA. Glutaryl-CoA + Electron-transferring flavoprotein <=> Crotonoyl-CoA + Reduced electron-transferring flavoprotein + CO2 (R02488, EC 1.3.8.6). Catalysed by glutaryl-CoA dehydrogenase: RCFBP_20659.
* Crotonoyl-CoA => (S)-3-Hydroxybutanoyl-CoA. (S)-3-Hydroxybutanoyl-CoA <=> Crotonoyl-CoA + H2O (R03026, EC 4.2.1.17). Catalysed by enoyl-CoA hydratase: paaF (RCFBP_10586).
* Acetoacetyl-CoA => Acetyl-CoA. 2 Acetyl-CoA <=> CoA + Acetoacetyl-CoA (R00238, EC 2.3.1.9). Catalysed by acetyl-CoA C-acetyltransferase: RCFBP_11770, phaA (RCFBP_11640), phaA (RCFBP_11645), RCFBP_21217.
* Delta1-Piperideine-2-carboxylate => L-Pipecolate. L-Pipecolate + NADP+ <=> Delta1-Piperideine-2-carboxylate + NADPH + H+ (R02203, EC 1.5.1.1). Catalysed by 1-piperideine-2-carboxylate/1-pyrroline-2-carboxylate reductase [NAD(P)H]: RCFBP_10114.
* L-2-Aminoadipate 6-semialdehyde <=> L-2-Aminoadipate (R13037). Catalysed by L-aminoadipate-semialdehyde dehydrogenase: RCFBP_21293.
* Enzyme N6-(dihydrolipoyl)lysine => Enzyme N6-(lipoyl)lysine. Enzyme N6-(dihydrolipoyl)lysine + NAD+ <=> Enzyme N6-(lipoyl)lysine + NADH + H+ (R07618, EC 1.8.1.4). Catalysed by dihydrolipoyl dehydrogenase: pdhL (RCFBP_11609), lpdA (RCFBP_20156).
* (S)-5-Amino-3-oxohexanoic acid => Acetoacetate + L-3-Aminobutyryl-CoA. (S)-5-Amino-3-oxohexanoic acid + Acetyl-CoA <=> L-3-Aminobutyryl-CoA + Acetoacetate (R10564, EC 2.3.1.247). Catalysed by 3-keto-5-aminohexanoate cleavage enzyme: RCFBP_21361.
* Delta1-Piperideine-2-carboxylate => L-Pipecolate. L-Pipecolate + NAD+ <=> Delta1-Piperideine-2-carboxylate + NADH + H+ (R02201, EC 1.5.1.1). Catalysed by 1-piperideine-2-carboxylate/1-pyrroline-2-carboxylate reductase [NAD(P)H]: RCFBP_10114.
* 4-Trimethylammoniobutanal => 4-Trimethylammoniobutanoate. 4-Trimethylammoniobutanal + NAD+ + H2O <=> 4-Trimethylammoniobutanoate + NADH + H+ (R03283, EC 1.2.1.3). Catalysed by aldehyde dehydrogenase (NAD+): RCFBP_11081, RCFBP_11892.
